One subsystem of 158879.11 (emmamglass/PATHGENN), a genome-scale metabolic model of Staphylococcus aureus subsp. aureus N315: 19 reactions and 5 genes.
The model file names no subsystems; reactions are grouped by the subsystem or pathway that their identifiers have in BiGG, VMH, KEGG or MetaCyc, so a group may be only a fragment of its pathway.
Identifiers like sau:SA0223 are KEGG genes, often of other species, which seem to stand in for this genome's matching genes.

1. 3-ketoacyl-CoA thiolase, EC 2.3.1.16
   3-Oxododecanoyl-CoA + CoA <=> Decanoyl-CoA + Acetyl-CoA  (cytosol)
   Genes: sau:SA0223

2. Acetyl-Coa C-Acyltransferase, Putative / 3-Ketoacyl-Coa Thiolase, Putative, EC 2.3.1.16, 2.3.1.9
   Acetyl-CoA + Butyryl-CoA <=> 3-Oxohexanoyl-CoA + CoA  (cytosol)
   Genes: sau:SA0342 or sau:SA0223 or sau:SA0534

3. 3-Hydroxyacyl-Coa Dehydrogenase (C6:0), EC 1.1.1.211, 1.1.1.35
   NADH + H+ + 3-Oxohexanoyl-CoA <=> (S)-Hydroxyhexanoyl-CoA + NAD  (cytosol)
   Genes: sau:SA0224

4. Enoyl-Coa Hydratase (C6:0), EC 4.2.1.-, 4.2.1.17, 4.2.1.74
   (S)-Hydroxyhexanoyl-CoA <=> (2E)-Hexenoyl-CoA + H2O  (cytosol)
   Genes: dex:HWD60_13890

5. 3-ketoacyl-CoA thiolase, EC 2.3.1.155, 2.3.1.16
   3-Oxopalmitoyl-CoA + CoA <=> Myristoyl-CoA + Acetyl-CoA  (cytosol)
   Genes: sau:SA0223

6. Acetyl-Coa C-Acyltransferase, Putative / 3-Ketoacyl-Coa Thiolase, Putative, EC 2.3.1.16
   Hexanoyl-CoA + Acetyl-CoA <=> 3-Oxooctanoyl-CoA + CoA  (cytosol)
   Genes: sau:SA0223

7. 3-Hydroxyacyl-Coa Dehydrogenase (C8:0), EC 1.1.1.211, 1.1.1.35
   NADH + H+ + 3-Oxooctanoyl-CoA <=> (S)-Hydroxyoctanoyl-CoA + NAD  (cytosol)
   Genes: sau:SA0224

8. Enoyl-Coa Hydratase (C8:0), EC 4.2.1.17, 4.2.1.74
   (S)-Hydroxyoctanoyl-CoA <=> (2E)-Octenoyl-CoA + H2O  (cytosol)
   Genes: dex:HWD60_13890

9. 3-ketoacyl-CoA thiolase, EC 2.3.1.16
   3-Oxotetradecanoyl-CoA + CoA <=> Lauroyl-CoA + Acetyl-CoA  (cytosol)
   Genes: sau:SA0223

10. 3-ketoacyl-CoA thiolase, EC 2.3.1.16
   3-Oxodecanoyl-CoA + CoA <=> Octanoyl-CoA + Acetyl-CoA  (cytosol)
   Genes: sau:SA0223

11. 3-Hydroxyacyl-Coa Dehydrogenase (C16:0), EC 1.1.1.211, 1.1.1.35
   NADH + H+ + 3-Oxopalmitoyl-CoA <=> (S)-3-Hydroxyhexadecanoyl-CoA + NAD  (cytosol)
   Genes: sau:SA0224

12. Enoyl-Coa Hydratase (C16:0), EC 4.2.1.17, 4.2.1.74
   (S)-3-Hydroxyhexadecanoyl-CoA <=> (2E)-Hexadecenoyl-CoA + H2O  (cytosol)
   Genes: dex:HWD60_13890

13. 3-Hydroxyacyl-Coa Dehydrogenase (C10:0), EC 1.1.1.211, 1.1.1.35
   NADH + H+ + 3-Oxodecanoyl-CoA <=> (S)-Hydroxydecanoyl-CoA + NAD  (cytosol)
   Genes: sau:SA0224

14. Enoyl-Coa Hydratase (C10:0), EC 4.2.1.17, 4.2.1.74
   (S)-Hydroxydecanoyl-CoA <=> (2E)-Decenoyl-CoA + H2O  (cytosol)
   Genes: dex:HWD60_13890

15. 3-Hydroxyacyl-Coa Dehydrogenase (C12:0), EC 1.1.1.211, 1.1.1.35
   NADH + H+ + 3-Oxododecanoyl-CoA <=> (S)-3-Hydroxydodecanoyl-CoA + NAD  (cytosol)
   Genes: sau:SA0224

16. Enoyl-Coa Hydratase (C12:0), EC 4.2.1.17, 4.2.1.74
   (S)-3-Hydroxydodecanoyl-CoA <=> (2E)-Dodecenoyl-CoA + H2O  (cytosol)
   Genes: dex:HWD60_13890

17. 3-Hydroxyacyl-Coa Dehydrogenase (C14:0), EC 1.1.1.211, 1.1.1.35
   NADH + H+ + 3-Oxotetradecanoyl-CoA <=> (S)-3-Hydroxytetradecanoyl-CoA + NAD  (cytosol)
   Genes: sau:SA0224

18. Enoyl-Coa Hydratase (C14:0), EC 4.2.1.17, 4.2.1.74
   (S)-3-Hydroxytetradecanoyl-CoA <=> (2E)-Tetradecenoyl-CoA + H2O  (cytosol)
   Genes: dex:HWD60_13890

19. (3S)-3-Hydroxyacyl-CoA hydro-lyase, EC 4.2.1.-, 4.2.1.134, 4.2.1.17
   (S)-3-Hydroxyacyl-CoA <=> trans-2-Enoyl-CoA + H2O  (cytosol)
   Genes: dex:HWD60_13890

Genes: sau:SA0342, sau:SA0223, sau:SA0534, sau:SA0224, dex:HWD60_13890

Subsystem: Fatty acid elongation